# Microbial metabolism in diverse environments - Paraburkholderia graminis (part 1 of 3)
KEGG pathway pgp01120
Organism: Paraburkholderia graminis (Prokaryotes > Bacteria > Betaproteobacteria > Paraburkholderia)
Projected from a reference pathway through KEGG orthologs, so not all of it need apply to this organism.
Class: Pathway map

## Reductive pentose phosphate cycle (Calvin cycle) (module M00165, complete in this genome)
1) CO2 + D-Ribulose 1,5-bisphosphate <=> 3-Phospho-D-glycerate. D-Ribulose 1,5-bisphosphate + CO2 + H2O <=> 2 3-Phospho-D-glycerate (R00024, EC 4.1.1.39). Catalysed by ribulose-bisphosphate carboxylase large chain: rbcL (CUJ91_21420); ribulose-bisphosphate carboxylase small chain: CUJ91_21425.
2) 3-Phospho-D-glycerate <=> 3-Phospho-D-glyceroyl phosphate. ATP + 3-Phospho-D-glycerate <=> ADP + 3-Phospho-D-glyceroyl phosphate (R01512, EC 2.7.2.3). Catalysed by phosphoglycerate kinase: pgk (CUJ91_14790).
3) 3-Phospho-D-glyceroyl phosphate <=> D-Glyceraldehyde 3-phosphate. D-Glyceraldehyde 3-phosphate + Orthophosphate + NAD+ <=> 3-Phospho-D-glyceroyl phosphate + NADH + H+ (R01061, EC 1.2.1.12). Catalysed by glyceraldehyde 3-phosphate dehydrogenase (phosphorylating): gap (CUJ91_15320).
4) D-Glyceraldehyde 3-phosphate <=> Glycerone phosphate (R01015, EC 5.3.1.1). Catalysed by triosephosphate isomerase (TIM): CUJ91_05860.
5) D-Glyceraldehyde 3-phosphate + Glycerone phosphate <=> D-Fructose 1,6-bisphosphate. D-Fructose 1,6-bisphosphate <=> Glycerone phosphate + D-Glyceraldehyde 3-phosphate (R01068, EC 4.1.2.13). Catalysed by fructose-bisphosphate aldolase, class I: CUJ91_23255; fructose-bisphosphate aldolase, class II: CUJ91_14780, CUJ91_21450.
6) D-Fructose 1,6-bisphosphate <=> D-Fructose 6-phosphate. D-Fructose 1,6-bisphosphate + H2O <=> D-Fructose 6-phosphate + Orthophosphate (R00762, EC 3.1.3.11). Catalysed by fructose-1,6-bisphosphatase I / sedoheptulose-1,7-bisphosphatase: CUJ91_21435; fructose-1,6-bisphosphatase I: CUJ91_13750.
7) D-Fructose 6-phosphate + D-Glyceraldehyde 3-phosphate <=> D-Erythrose 4-phosphate + D-Xylulose 5-phosphate (R01067, EC 2.2.1.1). Catalysed by transketolase: tkt (CUJ91_15325), CUJ91_19000, CUJ91_19005, tkt (CUJ91_21445), tkt (CUJ91_23165), CUJ91_30620, CUJ91_30625.
8) D-Erythrose 4-phosphate + Glycerone phosphate <=> Sedoheptulose 1,7-bisphosphate. Sedoheptulose 1,7-bisphosphate <=> Glycerone phosphate + D-Erythrose 4-phosphate (R01829, EC 4.1.2.13). Catalysed by fructose-bisphosphate aldolase, class I: CUJ91_23255; fructose-bisphosphate aldolase, class II: CUJ91_14780, CUJ91_21450.
9) From the product of step 7: D-Erythrose 4-phosphate + D-Fructose 6-phosphate <=> Sedoheptulose 7-phosphate + D-Glyceraldehyde 3-phosphate. Sedoheptulose 7-phosphate + D-Glyceraldehyde 3-phosphate <=> D-Erythrose 4-phosphate + D-Fructose 6-phosphate (R08575, EC 2.2.1.2). Catalysed by transaldolase: tal (CUJ91_05015).
10) From the product of step 8: Sedoheptulose 1,7-bisphosphate <=> Sedoheptulose 7-phosphate. Sedoheptulose 1,7-bisphosphate + H2O <=> Sedoheptulose 7-phosphate + Orthophosphate (R01845, EC 3.1.3.11, 3.1.3.37). Catalysed by fructose-1,6-bisphosphatase I / sedoheptulose-1,7-bisphosphatase: CUJ91_21435.
11) Sedoheptulose 7-phosphate + D-Glyceraldehyde 3-phosphate <=> D-Ribose 5-phosphate + D-Xylulose 5-phosphate (R01641, EC 2.2.1.1). Catalysed by transketolase: tkt, CUJ91_19000, CUJ91_19005, CUJ91_30620, CUJ91_30625.
12) D-Ribose 5-phosphate <=> D-Ribulose 5-phosphate (R01056, EC 5.3.1.6). Catalysed by ribose 5-phosphate isomerase A: CUJ91_07585.
13) From the product of step 11: D-Xylulose 5-phosphate <=> D-Ribulose 5-phosphate. D-Ribulose 5-phosphate <=> D-Xylulose 5-phosphate (R01529, EC 5.1.3.1). Catalysed by ribulose-phosphate 3-epimerase: CUJ91_15865, rpe (CUJ91_21455), CUJ91_31820.
14) D-Ribulose 5-phosphate <=> D-Ribulose 1,5-bisphosphate. ATP + D-Ribulose 5-phosphate <=> ADP + D-Ribulose 1,5-bisphosphate (R01523, EC 2.7.1.19). Catalysed by phosphoribulokinase: CUJ91_21440.

## Pentose phosphate pathway (Pentose phosphate cycle) (module M00004, complete in this genome)
1) beta-D-Glucose 6-phosphate <=> D-Glucono-1,5-lactone 6-phosphate. beta-D-Glucose 6-phosphate + NADP+ <=> D-Glucono-1,5-lactone 6-phosphate + NADPH + H+ (R02736, EC 1.1.1.363, 1.1.1.49). Catalysed by glucose-6-phosphate 1-dehydrogenase: zwf (CUJ91_04075), zwf (CUJ91_25625), CUJ91_29720. Alternatively: beta-D-Glucose 6-phosphate + NAD+ <=> D-Glucono-1,5-lactone 6-phosphate + NADH + H+ (R10907, EC 1.1.1.363). Catalysed by glucose-6-phosphate 1-dehydrogenase: zwf, CUJ91_29720.
2) D-Glucono-1,5-lactone 6-phosphate <=> 6-Phospho-D-gluconate. D-Glucono-1,5-lactone 6-phosphate + H2O <=> 6-Phospho-D-gluconate (R02035, EC 3.1.1.31). Catalysed by 6-phosphogluconolactonase: pgl (CUJ91_04070); 6-phosphogluconolactonase: CUJ91_05085, CUJ91_24925, CUJ91_27045.
3) 6-Phospho-D-gluconate <=> D-Ribulose 5-phosphate. 6-Phospho-D-gluconate + NADP+ <=> D-Ribulose 5-phosphate + CO2 + NADPH + H+ (R01528, EC 1.1.1.44). Catalysed by 6-phosphogluconate dehydrogenase: CUJ91_19650, gnd (CUJ91_23280). Alternatively: 6-Phospho-D-gluconate + NAD+ <=> D-Ribulose 5-phosphate + CO2 + NADH + H+ (R10221, EC 1.1.1.343). Catalysed by 6-phosphogluconate dehydrogenase: CUJ91_19650, gnd.
4) D-Ribulose 5-phosphate <=> D-Xylulose 5-phosphate. Reaction R01529 (CUJ91_15865, rpe, CUJ91_31820), as in step 13 of module M00165.
5) From the product of step 3: D-Ribulose 5-phosphate <=> D-Ribose 5-phosphate. Reaction R01056 (CUJ91_07585), as in step 12 of module M00165.
6) D-Ribose 5-phosphate + D-Xylulose 5-phosphate <=> Sedoheptulose 7-phosphate + D-Glyceraldehyde 3-phosphate. Reaction R01641 (tkt, CUJ91_19000, CUJ91_19005, CUJ91_30620, CUJ91_30625), as in step 11 of module M00165.
7) Sedoheptulose 7-phosphate + D-Glyceraldehyde 3-phosphate <=> D-Erythrose 4-phosphate + D-Fructose 6-phosphate. Reaction R08575 (tal), as in step 9 of module M00165.
8) D-Erythrose 4-phosphate + D-Xylulose 5-phosphate <=> D-Fructose 6-phosphate + D-Glyceraldehyde 3-phosphate. Reaction R01067 (tkt, CUJ91_19000, CUJ91_19005, CUJ91_30620, CUJ91_30625), as in step 7 of module M00165.
9) D-Fructose 6-phosphate <=> alpha-D-Glucose 6-phosphate. alpha-D-Glucose 6-phosphate <=> D-Fructose 6-phosphate (R13199, EC 5.3.1.9). Catalysed by glucose-6-phosphate isomerase: CUJ91_08550.
10) alpha-D-Glucose 6-phosphate <=> beta-D-Glucose 6-phosphate (R02739, EC 5.3.1.9). Catalysed by glucose-6-phosphate isomerase: CUJ91_08550.

## Methylcitrate cycle (module M00982, complete in this genome)
1) Oxaloacetate + Propanoyl-CoA <=> 2-Methylcitrate. 2-Methylcitrate + CoA <=> Propanoyl-CoA + Oxaloacetate + H2O (R00931, EC 2.3.3.5). Catalysed by 2-methylcitrate synthase: CUJ91_19275, CUJ91_30550.
2) 2-Methylcitrate <=> 2-Methyl-trans-aconitate. 2-Methylcitrate <=> 2-Methyl-trans-aconitate + H2O (R11263, EC 4.2.1.117). Catalysed by 2-methylcitrate dehydratase (2-methyl-trans-aconitate forming): acnD (CUJ91_19280).
3) 2-Methyl-trans-aconitate <=> (Z)-But-2-ene-1,2,3-tricarboxylate (R11264, EC 5.3.3.-). Catalysed by 2-methylaconitate isomerase: prpF (CUJ91_19285).
Alternative to steps 2-3: 2-Methylcitrate <=> (Z)-But-2-ene-1,2,3-tricarboxylate. 2-Methylcitrate <=> (Z)-But-2-ene-1,2,3-tricarboxylate + H2O (R04424, EC 4.2.1.79). Catalysed by 2-methylcitrate dehydratase: prpD (CUJ91_30540).
4) (Z)-But-2-ene-1,2,3-tricarboxylate <=> (2S,3R)-3-Hydroxybutane-1,2,3-tricarboxylate. (2S,3R)-3-Hydroxybutane-1,2,3-tricarboxylate <=> (Z)-But-2-ene-1,2,3-tricarboxylate + H2O (R04425, EC 4.2.1.99). Catalysed by aconitate hydratase A / 2-methylisocitrate dehydratase: acnA (CUJ91_30535).
5) (2S,3R)-3-Hydroxybutane-1,2,3-tricarboxylate <=> Succinate. (2S,3R)-3-Hydroxybutane-1,2,3-tricarboxylate <=> Pyruvate + Succinate (R00409, EC 4.1.3.30). Catalysed by isocitrate/methylisocitrate lyase: CUJ91_10410.
6) Succinate <=> Fumarate. Quinone + Succinate <=> Hydroquinone + Fumarate (R02164, EC 1.3.5.1). Catalysed by succinate dehydrogenase flavoprotein subunit: CUJ91_18550, CUJ91_30580; succinate dehydrogenase iron-sulfur subunit: sdhB (CUJ91_18545), sdhB (CUJ91_30585); succinate dehydrogenase cytochrome b subunit: sdhC (CUJ91_18560), sdhC (CUJ91_30570); succinate dehydrogenase membrane anchor subunit: sdhD (CUJ91_18555), sdhD (CUJ91_30575).
7) Fumarate <=> (S)-Malate. (S)-Malate <=> Fumarate + H2O (R01082, EC 4.2.1.2). Catalysed by fumarate hydratase, class I: CUJ91_06260; fumarate hydratase, class II: fumC (CUJ91_13190).
8) (S)-Malate <=> Oxaloacetate. (S)-Malate + NAD+ <=> Oxaloacetate + NADH + H+ (R00342, EC 1.1.1.37). Catalysed by malate dehydrogenase: CUJ91_30560.

## Homoprotocatechuate degradation, homoprotocatechuate => 2-oxohept-3-enedioate (module M00533, complete in this genome)
1) 3,4-Dihydroxyphenylacetate <=> 2-Hydroxy-5-carboxymethylmuconate semialdehyde. 3,4-Dihydroxyphenylacetate + Oxygen <=> 2-Hydroxy-5-carboxymethylmuconate semialdehyde (R03303, EC 1.13.11.15). Catalysed by 3,4-dihydroxyphenylacetate 2,3-dioxygenase: hpaD (CUJ91_20140).
2) 2-Hydroxy-5-carboxymethylmuconate semialdehyde <=> 5-Carboxymethyl-2-hydroxymuconate. 2-Hydroxy-5-carboxymethylmuconate semialdehyde + NAD+ + H2O <=> 5-Carboxymethyl-2-hydroxymuconate + NADH + H+ (R04418, EC 1.2.1.60). Catalysed by 5-carboxymethyl-2-hydroxymuconic-semialdehyde dehydrogenase: hpaE (CUJ91_20145).
3) 5-Carboxymethyl-2-hydroxymuconate <=> 5-Carboxy-2-oxohept-3-enedioate (R04379, EC 5.3.3.10). Catalysed by 5-carboxymethyl-2-hydroxymuconate isomerase: CUJ91_20135.
4) 5-Carboxy-2-oxohept-3-enedioate <=> 2-Hydroxyhepta-2,4-dienedioate. 5-Carboxy-2-oxohept-3-enedioate <=> 2-Hydroxyhepta-2,4-dienedioate + CO2 (R04380, EC 4.1.1.68). Catalysed by 5-oxopent-3-ene-1,2,5-tricarboxylate decarboxylase / 2-hydroxyhepta-2,4-diene-1,7-dioate isomerase: CUJ91_20150, CUJ91_20155.
5) 2-Hydroxyhepta-2,4-dienedioate <=> 2-Oxohept-3-enedioate. 2-Oxohept-3-enedioate <=> 2-Hydroxyhepta-2,4-dienedioate (R04134, EC 5.3.3.-). Catalysed by 5-oxopent-3-ene-1,2,5-tricarboxylate decarboxylase / 2-hydroxyhepta-2,4-diene-1,7-dioate isomerase: CUJ91_20150, CUJ91_20155.

## Entner-Doudoroff pathway, glucose-6P => glyceraldehyde-3P + pyruvate (module M00008, complete in this genome)
1) beta-D-Glucose 6-phosphate <=> D-Glucono-1,5-lactone 6-phosphate. Reaction R02736 (zwf, CUJ91_29720), as in step 1 of module M00004.
2) D-Glucono-1,5-lactone 6-phosphate <=> 6-Phospho-D-gluconate. Reaction R02035 (pgl, CUJ91_05085, CUJ91_24925, CUJ91_27045), as in step 2 of module M00004.
3) 6-Phospho-D-gluconate <=> 2-Dehydro-3-deoxy-6-phospho-D-gluconate. 6-Phospho-D-gluconate <=> 2-Dehydro-3-deoxy-6-phospho-D-gluconate + H2O (R02036, EC 4.2.1.12). Catalysed by phosphogluconate dehydratase: CUJ91_15230.
4) 2-Dehydro-3-deoxy-6-phospho-D-gluconate <=> D-Glyceraldehyde 3-phosphate + Pyruvate (R05605, EC 4.1.2.14). Catalysed by 2-dehydro-3-deoxyphosphogluconate aldolase / (4S)-4-hydroxy-2-oxoglutarate aldolase: CUJ91_15225.

## Catechol ortho-cleavage, catechol => 3-oxoadipate (module M00568, complete in this genome)
1) Catechol <=> cis,cis-Muconate. Catechol + Oxygen <=> cis,cis-Muconate (R00817, EC 1.13.11.1). Catalysed by catechol 1,2-dioxygenase: catA (CUJ91_29430).
2) cis,cis-Muconate <=> (S)-5-Oxo-2,5-dihydrofuran-2-acetate (R06989, EC 5.5.1.1). Catalysed by muconate cycloisomerase: CUJ91_29440.
3) (S)-5-Oxo-2,5-dihydrofuran-2-acetate <=> 2-Oxo-2,3-dihydrofuran-5-acetate (R06990, EC 5.3.3.4). Catalysed by muconolactone D-isomerase: catC (CUJ91_29435).
4) 2-Oxo-2,3-dihydrofuran-5-acetate <=> 3-Oxoadipate. 2-Oxo-2,3-dihydrofuran-5-acetate + H2O <=> 3-Oxoadipate (R02991, EC 3.1.1.24). Catalysed by 3-oxoadipate enol-lactonase: CUJ91_01375, CUJ91_26665, pcaD (CUJ91_28205).

## Ectoine degradation, ectoine => aspartate (module M00919, complete in this genome)
1) Ectoine <=> N(alpha)-Acetyl-L-2,4-diaminobutyrate. Ectoine + H2O <=> N(alpha)-Acetyl-L-2,4-diaminobutyrate (R09800, EC 3.5.4.44). Catalysed by ectoine hydrolase: doeA (CUJ91_28295).
2) N(alpha)-Acetyl-L-2,4-diaminobutyrate <=> L-2,4-Diaminobutanoate. N(alpha)-Acetyl-L-2,4-diaminobutyrate + H2O <=> L-2,4-Diaminobutanoate + Acetate (R09801, EC 3.5.1.125). Catalysed by N2-acetyl-L-2,4-diaminobutanoate deacetylase: doeB (CUJ91_28290).
3) L-2,4-Diaminobutanoate <=> L-Aspartate 4-semialdehyde. L-Glutamate + L-Aspartate 4-semialdehyde <=> 2-Oxoglutarate + L-2,4-Diaminobutanoate (R06977, EC 2.6.1.76). Catalysed by L-2,4-diaminobutyrate transaminase: CUJ91_07305, CUJ91_28275.
4) L-Aspartate 4-semialdehyde <=> L-Aspartate. L-Aspartate 4-semialdehyde + NAD+ + H2O <=> L-Aspartate + NADH + H+ (R09805, EC 1.2.1.-). Catalysed by aspartate-semialdehyde dehydrogenase: CUJ91_28280.

## Dissimilatory nitrate reduction, nitrate => ammonia (module M00530, complete in this genome)
1) Nitrate <=> Nitrite. Nitrite + Acceptor + H2O <=> Nitrate + Reduced acceptor (R00798, EC 1.7.99.-). Catalysed by nitrate reductase / nitrite oxidoreductase, alpha subunit: CUJ91_20705; nitrate reductase / nitrite oxidoreductase, beta subunit: narH (CUJ91_20710); assimilatory nitrate reductase catalytic subunit: CUJ91_07160; nitrate reductase gamma subunit: narI (CUJ91_20720). Alternatively: Nitrate + Hydroquinone <=> Nitrite + Quinone + H2O (R09497, EC 1.7.5.1). Catalysed by nitrate reductase / nitrite oxidoreductase, alpha subunit: CUJ91_20705; nitrate reductase / nitrite oxidoreductase, beta subunit: narH; nitrate reductase gamma subunit: narI.
2) Nitrite <=> Ammonia. Ammonia + 3 NAD+ + 2 H2O <=> Nitrite + 3 NADH + 3 H+ (R00787, EC 1.7.1.15, 1.7.1.4). Catalysed by nitrite reductase (NADH) large subunit: CUJ91_08870; nitrite reductase (NADH) small subunit: nirD (CUJ91_07150), nirD (CUJ91_08875); nitrite reductase [NAD(P)H] large subunit: CUJ91_07155.

## Phosphate acetyltransferase-acetate kinase pathway, acetyl-CoA => acetate (module M00579, complete in this genome)
1) Acetyl-CoA <=> Acetyl phosphate. Acetyl-CoA + Orthophosphate <=> CoA + Acetyl phosphate (R00230, EC 2.3.1.8). Catalysed by phosphate acetyltransferase: CUJ91_25260.
2) Acetyl phosphate <=> Acetate. ATP + Acetate <=> ADP + Acetyl phosphate (R00315, EC 2.7.2.1). Catalysed by acetate kinase: CUJ91_23305, CUJ91_25265.

## Reductive citrate cycle (Arnon-Buchanan cycle) (module M00173, partly present)
1) Acetyl-CoA <=> Pyruvate. Reaction R01196 or R10866. No gene is listed for this step.
2) Pyruvate <=> Phosphoenolpyruvate. ATP + Pyruvate + H2O <=> AMP + Phosphoenolpyruvate + Orthophosphate (R00199, EC 2.7.9.2). Catalysed by pyruvate, water dikinase: CUJ91_10170.
3) Phosphoenolpyruvate <=> Oxaloacetate. Orthophosphate + Oxaloacetate <=> H2O + Phosphoenolpyruvate + CO2 (R00345, EC 4.1.1.31). Catalysed by phosphoenolpyruvate carboxylase: CUJ91_04265.
4) Oxaloacetate <=> (S)-Malate. Reaction R00342 (CUJ91_30560), as in step 8 of module M00982.
5) (S)-Malate <=> Fumarate. Reaction R01082 (CUJ91_06260, fumC), as in step 7 of module M00982.
6) Fumarate <=> Succinate. Reaction R02164 (CUJ91_18550, CUJ91_30580, sdhB, sdhC, sdhD), as in step 6 of module M00982.
7) Succinate <=> Succinyl-CoA. ATP + Succinate + CoA <=> ADP + Orthophosphate + Succinyl-CoA (R00405, EC 6.2.1.5). Catalysed by succinyl-CoA synthetase alpha subunit: CUJ91_14860; succinyl-CoA synthetase beta subunit: CUJ91_14865.
8) Succinyl-CoA <=> 2-Oxoglutarate. Reaction R01197. No gene is listed for this step.
9) 2-Oxoglutarate <=> Isocitrate. Isocitrate + NADP+ <=> 2-Oxoglutarate + CO2 + NADPH + H+ (R00267, EC 1.1.1.42). Catalysed by isocitrate dehydrogenase: CUJ91_14240, CUJ91_29000.
10) Isocitrate <=> cis-Aconitate. Isocitrate <=> cis-Aconitate + H2O (R01900, EC 4.2.1.3). Catalysed by aconitate hydratase A / 2-methylisocitrate dehydratase: acnA.
11) cis-Aconitate <=> Citrate. Citrate <=> cis-Aconitate + H2O (R01325, EC 4.2.1.3). Catalysed by aconitate hydratase A / 2-methylisocitrate dehydratase: acnA.
12) Citrate <=> (3S)-Citryl-CoA. Reaction R01322. No gene is listed for this step.
13) (3S)-Citryl-CoA <=> Oxaloacetate + Acetyl-CoA. Reaction R00354. No gene is listed for this step.

## Formaldehyde assimilation, serine pathway (module M00346, partly present)
1) Glycine <=> L-Serine. 5,10-Methylenetetrahydrofolate + Glycine + H2O <=> Tetrahydrofolate + L-Serine (R00945, EC 2.1.2.1). Catalysed by glycine hydroxymethyltransferase: glyA (CUJ91_02775), glyA (CUJ91_24005).
2) L-Serine <=> Hydroxypyruvate. L-Serine + Glyoxylate <=> Hydroxypyruvate + Glycine (R00588, EC 2.6.1.45). Catalysed by alanine-glyoxylate transaminase / serine-glyoxylate transaminase / serine-pyruvate transaminase: CUJ91_02895, CUJ91_30185.
3) Hydroxypyruvate <=> D-Glycerate. D-Glycerate + NAD+ <=> Hydroxypyruvate + NADH + H+ (R01388, EC 1.1.1.81). Catalysed by glyoxylate/hydroxypyruvate/2-ketogluconate reductase: CUJ91_09495, CUJ91_13090; glyoxylate/hydroxypyruvate reductase: CUJ91_01215, CUJ91_19205.
4) D-Glycerate <=> 2-Phospho-D-glycerate. D-Glycerate + ATP <=> 2-Phospho-D-glycerate + ADP (R08572, EC 2.7.1.165). Catalysed by glycerate 2-kinase: CUJ91_08415.
5) 2-Phospho-D-glycerate <=> Phosphoenolpyruvate. 2-Phospho-D-glycerate <=> Phosphoenolpyruvate + H2O (R00658, EC 4.2.1.11). Catalysed by enolase 1/2/3: CUJ91_11535.
6) Phosphoenolpyruvate <=> Oxaloacetate. Reaction R00345 (CUJ91_04265), as in step 3 of module M00173.
7) Oxaloacetate <=> (S)-Malate. Reaction R00342 (CUJ91_30560), as in step 8 of module M00982.
8) (S)-Malate <=> L-Malyl-CoA. Reaction R01256. No gene is listed for this step.
9) L-Malyl-CoA <=> Glyoxylate. Reaction R00473. No gene is listed for this step.
10) Glyoxylate <=> Glycine. Reaction R00588 (CUJ91_02895, CUJ91_30185), as in step 2 of module M00346.

## Phenylacetate degradation, phenylaxetate => acetyl-CoA/succinyl-CoA (module M00878, partly present)
1) Phenylacetic acid <=> Phenylacetyl-CoA. ATP + Phenylacetic acid + CoA <=> AMP + Diphosphate + Phenylacetyl-CoA (R02539, EC 6.2.1.30). Catalysed by phenylacetate-CoA ligase: paaF (CUJ91_15850).
2) Phenylacetyl-CoA <=> 2-(1,2-Epoxy-1,2-dihydrophenyl)acetyl-CoA. Phenylacetyl-CoA + Oxygen + NADPH + H+ <=> 2-(1,2-Epoxy-1,2-dihydrophenyl)acetyl-CoA + H2O + NADP+ (R09838, EC 1.14.13.149). Catalysed by ring-1,2-phenylacetyl-CoA epoxidase subunit PaaA: CUJ91_16735; ring-1,2-phenylacetyl-CoA epoxidase subunit PaaB: CUJ91_16740; ring-1,2-phenylacetyl-CoA epoxidase subunit PaaC: paaI (CUJ91_16745); ring-1,2-phenylacetyl-CoA epoxidase subunit PaaD: paaJ (CUJ91_16750); ring-1,2-phenylacetyl-CoA epoxidase subunit PaaE: paaK (CUJ91_16755).
3) 2-(1,2-Epoxy-1,2-dihydrophenyl)acetyl-CoA <=> 2-Oxepin-2(3H)-ylideneacetyl-CoA (R09837, EC 5.3.3.18). Catalysed by 2-(1,2-epoxy-1,2-dihydrophenyl)acetyl-CoA isomerase: CUJ91_15840.
4) 2-Oxepin-2(3H)-ylideneacetyl-CoA <=> 3-Oxo-5,6-dehydrosuberyl-CoA semialdehyde. Reaction R09836. No gene is listed for this step.
5) 3-Oxo-5,6-dehydrosuberyl-CoA semialdehyde <=> 3-Oxo-5,6-dehydrosuberyl-CoA. Reaction R09820. No gene is listed for this step.
6) 3-Oxo-5,6-dehydrosuberyl-CoA <=> 5-Carboxy-2-pentenoyl-CoA. 3-Oxo-5,6-dehydrosuberyl-CoA + CoA <=> 5-Carboxy-2-pentenoyl-CoA + Acetyl-CoA (R09839, EC 2.3.1.223). Catalysed by 2-(1,2-epoxy-1,2-dihydrophenyl)acetyl-CoA isomerase: CUJ91_15840.
7) 5-Carboxy-2-pentenoyl-CoA <=> (3S)-3-Hydroxyadipyl-CoA. 5-Carboxy-2-pentenoyl-CoA + H2O <=> (3S)-3-Hydroxyadipyl-CoA (R06942, EC 4.2.1.17). Catalysed by enoyl-CoA hydratase: CUJ91_15825.
8) (3S)-3-Hydroxyadipyl-CoA <=> 3-Oxoadipyl-CoA. (3S)-3-Hydroxyadipyl-CoA + NAD+ <=> 3-Oxoadipyl-CoA + NADH + H+ (R06941, EC 1.1.1.157). Catalysed by 3-hydroxybutyryl-CoA dehydrogenase: CUJ91_06015, CUJ91_30460.
9) 3-Oxoadipyl-CoA <=> Succinyl-CoA. Succinyl-CoA + Acetyl-CoA <=> CoA + 3-Oxoadipyl-CoA (R00829, EC 2.3.1.16, 2.3.1.174). Catalysed by acetyl-CoA acyltransferase: CUJ91_08615, CUJ91_02270; 3-oxoadipyl-CoA thiolase: pcaF (CUJ91_15835), pcaF (CUJ91_19915).

## Trans-cinnamate degradation, trans-cinnamate => acetyl-CoA (module M00545, partly present)
1) trans-Cinnamate <=> cis-3-(3-Carboxyethenyl)-3,5-cyclohexadiene-1,2-diol. trans-Cinnamate + Oxygen + NADH + H+ <=> cis-3-(3-Carboxyethenyl)-3,5-cyclohexadiene-1,2-diol + NAD+ (R06783, EC 1.14.12.19). Catalysed by 3-phenylpropionate/trans-cinnamate dioxygenase ferredoxin reductase component: CUJ91_29810; 3-phenylpropionate/trans-cinnamate dioxygenase ferredoxin component: CUJ91_29870.
2) cis-3-(3-Carboxyethenyl)-3,5-cyclohexadiene-1,2-diol <=> trans-2,3-Dihydroxycinnamate. Reaction R06785. No gene is listed for this step.
3) From the substrate of step 1: trans-Cinnamate => trans-3-Hydroxycinnamate. Reaction R06781. No gene is listed for this step.
4) trans-3-Hydroxycinnamate <=> trans-2,3-Dihydroxycinnamate. trans-3-Hydroxycinnamate + Oxygen + NADH + H+ <=> trans-2,3-Dihydroxycinnamate + H2O + NAD+ (R06787, EC 1.14.13.127). Catalysed by 3-(3-hydroxy-phenyl)propionate hydroxylase: CUJ91_22965, CUJ91_29235.
5) trans-2,3-Dihydroxycinnamate <=> 2-Hydroxy-6-ketononatrienedioate. Reaction R06788. No gene is listed for this step.
6) 2-Hydroxy-6-ketononatrienedioate <=> 2-Hydroxy-2,4-pentadienoate. Reaction R06789. No gene is listed for this step.
7) 2-Hydroxy-2,4-pentadienoate <=> 4-Hydroxy-2-oxopentanoate. 2-Hydroxy-2,4-pentadienoate + H2O <=> 4-Hydroxy-2-oxopentanoate (R02601, EC 4.2.1.80). Catalysed by 2-keto-4-pentenoate hydratase: CUJ91_09410, CUJ91_30195.
8) 4-Hydroxy-2-oxopentanoate <=> Acetaldehyde. Acetaldehyde + Pyruvate <=> 4-Hydroxy-2-oxopentanoate (R00750, EC 4.1.3.39). Catalysed by 4-hydroxy 2-oxovalerate aldolase: dmpG (CUJ91_31740).
9) Acetaldehyde <=> Acetyl-CoA. Acetaldehyde + CoA + NAD+ <=> Acetyl-CoA + NADH + H+ (R00228, EC 1.2.1.10). Catalysed by acetaldehyde dehydrogenase: CUJ91_31735.

## Assimilatory sulfate reduction, sulfate => H2S (module M00176, partly present)
1) Sulfate <=> Adenylyl sulfate. ATP + Sulfate <=> Diphosphate + Adenylyl sulfate (R00529, EC 2.7.7.4). Catalysed by sulfate adenylyltransferase subunit 1: CUJ91_03840; sulfate adenylyltransferase subunit 2: CUJ91_03835.
2) Adenylyl sulfate <=> 3'-Phosphoadenylyl sulfate. ATP + Adenylyl sulfate <=> ADP + 3'-Phosphoadenylyl sulfate (R00509, EC 2.7.1.25). Catalysed by adenylylsulfate kinase: cysC (CUJ91_03305).
3) 3'-Phosphoadenylyl sulfate <=> Sulfite. Thioredoxin + 3'-Phosphoadenylyl sulfate <=> Thioredoxin disulfide + Sulfite + Adenosine 3',5'-bisphosphate (R02021, EC 1.8.4.8). Catalysed by phosphoadenosine phosphosulfate reductase: CUJ91_03830.
4) Sulfite <=> Hydrogen sulfide. Hydrogen sulfide + 3 NADP+ + 3 H2O <=> Sulfite + 3 NADPH + 3 H+ (R00858, EC 1.8.1.2). Catalysed by sulfite reductase (NADPH) hemoprotein beta-component: CUJ91_03820.

## Galacturonate degradation, bacteria, galacturonate => pyruvate + glyceraldehyde-3P (module M00631, partly present)
1) D-Galacturonate <=> D-Tagaturonate. Reaction R01983. No gene is listed for this step.
2) D-Tagaturonate <=> D-Altronate. D-Altronate + NAD+ <=> D-Tagaturonate + NADH + H+ (R02555, EC 1.1.1.58). Catalysed by tagaturonate reductase: CUJ91_20555.
3) D-Altronate <=> 2-Dehydro-3-deoxy-D-gluconate. D-Altronate <=> 2-Dehydro-3-deoxy-D-gluconate + H2O (R01540, EC 4.2.1.7). Catalysed by altronate dehydratase large subunit: CUJ91_30395.
4) 2-Dehydro-3-deoxy-D-gluconate <=> 2-Dehydro-3-deoxy-6-phospho-D-gluconate. ATP + 2-Dehydro-3-deoxy-D-gluconate <=> ADP + 2-Dehydro-3-deoxy-6-phospho-D-gluconate (R01541, EC 2.7.1.45). Catalysed by 2-dehydro-3-deoxygluconokinase: CUJ91_08215, CUJ91_09505.
5) 2-Dehydro-3-deoxy-6-phospho-D-gluconate <=> Pyruvate + D-Glyceraldehyde 3-phosphate. Reaction R05605 (CUJ91_15225), as in step 4 of module M00008.

## Dimethylsulfoniopropionate (DMSP) degradation, demethylation pathway, DMSP => methanethiol (module M00990, partly present)
1) S,S-Dimethyl-beta-propiothetin <=> 3-(Methylthio)propanoate. Reaction R10333. No gene is listed for this step.
2) 3-(Methylthio)propanoate <=> 3-(Methylthio)propanoyl-CoA. ATP + 3-(Methylthio)propanoate + CoA <=> AMP + Diphosphate + 3-(Methylthio)propanoyl-CoA (R10820, EC 6.2.1.44). Catalysed by 3-(methylthio)propionyl---CoA ligase: CUJ91_08605, CUJ91_21040.
3) 3-(Methylthio)propanoyl-CoA <=> 3-(Methylthio)acryloyl-CoA. 3-(Methylthio)propanoyl-CoA + Acceptor <=> 3-(Methylthio)acryloyl-CoA + Reduced acceptor (R11130, EC 1.3.99.41). Catalysed by 3-(methylsulfanyl)propanoyl-CoA dehydrogenase: CUJ91_02260, CUJ91_13330.
4) 3-(Methylthio)acryloyl-CoA <=> Methanethiol + Acetaldehyde. Reaction R10936. No gene is listed for this step.

## Further reactions
Acetyl-CoA <=> Malonyl-CoA. ATP + Acetyl-CoA + HCO3- <=> ADP + Orthophosphate + Malonyl-CoA (R00742, EC 6.4.1.2). Catalysed by acetyl-CoA carboxylase, biotin carboxylase subunit: accC (CUJ91_15490); acetyl-CoA carboxylase carboxyl transferase subunit alpha: CUJ91_11260; acetyl-CoA carboxylase carboxyl transferase subunit beta: CUJ91_30805; acetyl-CoA carboxylase biotin carboxyl carrier protein: CUJ91_15485.
3-Hydroxypropionyl-CoA <=> Propenoyl-CoA. 3-Hydroxypropionyl-CoA <=> Propenoyl-CoA + H2O (R03045, EC 4.2.1.17). Catalysed by enoyl-CoA hydratase: CUJ91_15825.
3-Methylfumaryl-CoA <=> (3S)-Citramalyl-CoA. 3-Methylfumaryl-CoA + H2O <=> (3S)-Citramalyl-CoA (R09282, EC 4.2.1.153). Catalysed by 3-methylfumaryl-CoA hydratase: CUJ91_18845.
Crotonoyl-CoA <=> (S)-3-Hydroxybutanoyl-CoA. (S)-3-Hydroxybutanoyl-CoA <=> Crotonoyl-CoA + H2O (R03026, EC 4.2.1.17). Catalysed by enoyl-CoA hydratase: CUJ91_15825.
(S)-3-Hydroxybutanoyl-CoA <=> Acetoacetyl-CoA. (S)-3-Hydroxybutanoyl-CoA + NAD+ <=> Acetoacetyl-CoA + NADH + H+ (R01975, EC 1.1.1.35). Catalysed by 3-hydroxyacyl-CoA dehydrogenase: CUJ91_02265, CUJ91_08610, CUJ91_12200.
Acetoacetyl-CoA <=> Acetyl-CoA. 2 Acetyl-CoA <=> CoA + Acetoacetyl-CoA (R00238, EC 2.3.1.16, 2.3.1.9). Catalysed by acetyl-CoA C-acetyltransferase: CUJ91_01295, CUJ91_08195, CUJ91_08220, CUJ91_08615, CUJ91_09895, CUJ91_21010; acetyl-CoA acyltransferase: CUJ91_08615, CUJ91_02270.
2-Hydroxymuconate <=> gamma-Oxalocrotonate (R03966, EC 5.3.2.6). Catalysed by 4-oxalocrotonate tautomerase: CUJ91_25775, CUJ91_27925, CUJ91_29495.
2-Hydroxy-5-methyl-cis,cis-muconate <=> 2-Oxo-5-methyl-cis-muconate (R05389, EC 5.3.2.6). Catalysed by 4-oxalocrotonate tautomerase: CUJ91_25775, CUJ91_27925, CUJ91_29495.
Acetoacetyl-CoA <=> (R)-3-Hydroxybutanoyl-CoA. (R)-3-Hydroxybutanoyl-CoA + NADP+ <=> Acetoacetyl-CoA + NADPH + H+ (R01977, EC 1.1.1.36). Catalysed by acetoacetyl-CoA reductase: CUJ91_08200, CUJ91_32090.
Oxaloacetate + Acetyl-CoA <=> Citrate. Citrate + CoA <=> Acetyl-CoA + H2O + Oxaloacetate (R00351, EC 2.3.3.1, 2.3.3.5). Catalysed by citrate synthase: CUJ91_14315, gltA (CUJ91_30595); 2-methylcitrate synthase: CUJ91_19275, CUJ91_30550.
Isocitrate <=> Oxalosuccinate. Isocitrate + NADP+ <=> Oxalosuccinate + NADPH + H+ (R01899, EC 1.1.1.42). Catalysed by isocitrate dehydrogenase: CUJ91_14240, CUJ91_29000.
Oxalosuccinate <=> 2-Oxoglutarate. Oxalosuccinate <=> 2-Oxoglutarate + CO2 (R00268, EC 1.1.1.42). Catalysed by isocitrate dehydrogenase: CUJ91_14240, CUJ91_29000.
2-Oxoglutarate <=> L-Glutamate. L-Glutamate + NADP+ + H2O <=> 2-Oxoglutarate + Ammonia + NADPH + H+ (R00248, EC 1.4.1.13, 1.4.1.3). Catalysed by glutamate dehydrogenase (NAD(P)+): CUJ91_15200; glutamate synthase (NADPH) large chain: CUJ91_16345; glutamate synthase (NADPH) small chain: gltD (CUJ91_16340).
5-Oxopentanoate <=> Glutarate. 5-Oxopentanoate + NAD+ + H2O <=> Glutarate + NADH + H+ (R02401, EC 1.2.1.20). Catalysed by succinate-semialdehyde dehydrogenase / glutarate-semialdehyde dehydrogenase: CUJ91_09230, gabD (CUJ91_19120), CUJ91_27370, gabD (CUJ91_30325).
Glutarate <=> Glutaryl-CoA. Glutarate + Succinyl-CoA <=> Glutaryl-CoA + Succinate (R13035, EC 2.8.3.-). Catalysed by glutaryl-CoA transferase: CUJ91_12565.
Glutaryl-CoA <=> Crotonoyl-CoA. Glutaryl-CoA + Electron-transferring flavoprotein <=> Crotonoyl-CoA + Reduced electron-transferring flavoprotein + CO2 (R02488, EC 1.3.8.6). Catalysed by glutaryl-CoA dehydrogenase: CUJ91_02830.
L-Lysine <=> D-Lysine (R00460, EC 5.1.1.10). Catalysed by amino-acid racemase: CUJ91_11730.
D-Lysine <=> 6-Amino-2-oxohexanoate (R13034). Catalysed by D-lysine oxidase: CUJ91_21595, CUJ91_27530.
Delta1-Piperideine-2-carboxylate <=> L-Pipecolate. L-Pipecolate + NADP+ <=> Delta1-Piperideine-2-carboxylate + NADPH + H+ (R02203, EC 1.5.1.1). Catalysed by 1-piperideine-2-carboxylate/1-pyrroline-2-carboxylate reductase [NAD(P)H]: CUJ91_25630, CUJ91_31175.
L-2-Aminoadipate 6-semialdehyde <=> L-2-Aminoadipate (R13037). Catalysed by L-aminoadipate-semialdehyde dehydrogenase: CUJ91_18640.
CO2 <=> Formylmethanofuran. Formylmethanofuran + 2 Oxidized ferredoxin + H2O <=> Methanofuran + 2 Reduced ferredoxin + CO2 + 2 H+ (R03015, EC 1.2.7.12). Catalysed by formylmethanofuran dehydrogenase subunit A: CUJ91_21375; formylmethanofuran dehydrogenase subunit B: CUJ91_21380; formylmethanofuran dehydrogenase subunit C: CUJ91_21365.
Formylmethanofuran <=> 5-Formyl-5,6,7,8-tetrahydromethanopterin. Formylmethanofuran + 5,6,7,8-Tetrahydromethanopterin <=> Methanofuran + 5-Formyl-5,6,7,8-tetrahydromethanopterin (R03390, EC 2.3.1.101). Catalysed by formylmethanofuran--tetrahydromethanopterin N-formyltransferase: fhcD (CUJ91_21370).
5-Formyl-5,6,7,8-tetrahydromethanopterin <=> 5,10-Methenyltetrahydromethanopterin. 5,10-Methenyltetrahydromethanopterin + H2O <=> 5-Formyl-5,6,7,8-tetrahydromethanopterin + H+ (R03464, EC 3.5.4.27). Catalysed by methenyltetrahydromethanopterin cyclohydrolase: CUJ91_21500.
Acetate <=> Acetyl-CoA. ATP + Acetate + CoA <=> AMP + Diphosphate + Acetyl-CoA (R00235, EC 6.2.1.1). Catalysed by acetyl-CoA synthetase: acs (CUJ91_06270), CUJ91_22070.
10-Formyltetrahydrofolate <=> 5,10-Methenyltetrahydrofolate. 5,10-Methenyltetrahydrofolate + H2O <=> 10-Formyltetrahydrofolate + H+ (R01655, EC 3.5.4.9). Catalysed by methylenetetrahydrofolate dehydrogenase (NADP+) / methenyltetrahydrofolate cyclohydrolase: CUJ91_11710.
5,10-Methenyltetrahydrofolate <=> 5,10-Methylenetetrahydrofolate. 5,10-Methylenetetrahydrofolate + NADP+ <=> 5,10-Methenyltetrahydrofolate + NADPH (R01220, EC 1.5.1.5). Catalysed by methylenetetrahydrofolate dehydrogenase (NADP+) / methenyltetrahydrofolate cyclohydrolase: CUJ91_11710.
5,10-Methylenetetrahydrofolate <=> 5-Methyltetrahydrofolate. 5-Methyltetrahydrofolate + NAD+ <=> 5,10-Methylenetetrahydrofolate + NADH + H+ (R07168, EC 1.5.1.54). Catalysed by methylenetetrahydrofolate reductase (NADH): metF (CUJ91_17020).
Nicotinate <=> 6-Hydroxynicotinate. Nicotinate + H2O + 2 Ferricytochrome <=> 6-Hydroxynicotinate + 2 Ferrocytochrome + 2 H+ (R09473, EC 1.17.2.1). Catalysed by nicotinate dehydrogenase subunit A: CUJ91_28150, CUJ91_32350; nicotinate dehydrogenase subunit B: CUJ91_28145, CUJ91_32355.
(2R)-3-Sulfolactate <=> 3-Sulfopyruvate. (2R)-3-Sulfolactate + NAD+ <=> 3-Sulfopyruvate + NADH + H+ (R07136, EC 1.1.1.37). Catalysed by malate dehydrogenase: CUJ91_30560.
